PROTOCATECHUATE-ORTHO-CLEAVAGE-PWY, PWY-5431 in Pseudomonas putida KT2440
Subsystem of Generated from BioCyc Pathway/Genome Database (SystemsBioinformatics/pub-data), a genome-scale metabolic model of Pseudomonas putida KT2440. It holds 3 reactions and 4 genes.
The model file names no subsystems; reactions are grouped by the subsystem or pathway that their identifiers have in BiGG, VMH, KEGG or MetaCyc, so a group may be only a fragment of its pathway.

reaction | equation | compartment | EC | gene rule | PMID
Protocatechuate:oxygen 3,4-oxidoreductase (decyclizing) | protocatechuate + oxygen => 3-carboxy-cis,cis-muconate + 2 H+ | CCO-CYTOSOL | 1.13.11.3 | (PP_4655) or (PP_4656) | -
5.5.1.2-RXN | 3-carboxy-cis,cis-muconate + H+ => (2-carboxy-2,5-dihydro-5-oxofuran-2-yl)-acetate | CCO-CYTOSOL | 5.5.1.2 | PP_1379 | -
4-CARBOXYMUCONOLACTONE-DECARBOXYLASE-RXN | (2-carboxy-2,5-dihydro-5-oxofuran-2-yl)-acetate + H+ => (4,5-dihydro-5-oxofuran-2-yl)-acetate + CO2 | CCO-CYTOSOL | 4.1.1.44 | PP_1381 | -

Genes: PP_1381, PP_1379, PP_4655, PP_4656